N-glycan metabolism in Homo sapiens
Subsystem of Th2_SpecificModel_matlab (HelikarLab/COMO), a genome-scale metabolic model of Homo sapiens. It holds 5 reactions and 5 genes.

1. (2E, 6E)-Farnesyl Diphosphate Synthase, EC 2.5.1.10
   Diphosphate + Trans,Trans,Cis-Geranylgeranyl Diphosphate <=> Dimethylallyl Diphosphate + Farnesyl Diphosphate  (cytoplasm)
   Genes: GGPS1 or FDPS

2. HMR 7255
   Dehydrodolichol Diphosphate, Human Liver Homolog + 20 H+ => Dolichol Diphosphate, Human Liver Homolog  (cytoplasm)

3. Dolichyl-Diphosphate Phosphohydrolase, EC 3.6.1.43
   0.1 Dolichol Diphosphate, Human Liver Homolog + H2O => 0.1 Dolichyl Phosphate + H+ + Orthophosphate  (cytoplasm)
   Genes: DOLPP1

4. UDPglucose:Dolichyl-Phosphate Beta-D-Glucosyltransferase, EC 2.4.1.117
   0.1 Dolichyl Phosphate + Uridine-5'-Diphosphate-Glucose => 0.1 Dolichyl Beta-D-Glucosyl Phosphate, Human Liver Homolog + Uridine Diphosphate  (endoplasmic_reticulum)
   Genes: ALG5

5. HMR 7328, EC 2.4.1.155
   ((N-Acetyl-D-Glucosaminyl)5-(Alpha-D-Mannosyl)2-Beta-D-Mannosyl-Diacetylchitobiosyl)-L-Asparagine (Protein) + Uridine-5'-Diphosphate-N-Acetyl-Alpha-D-Glucosamine => (GlcNAc)6 (Man)3 (Asn)1 + H+ + Uridine Diphosphate  (Golgi)
   Genes: MGAT5

Genes: GGPS1, FDPS, DOLPP1, ALG5, MGAT5